One subsystem of Path2Models BMID000000142163, a genome-scale metabolic model of Turneriella parva (strain ATCC BAA-1111 / DSM 21527 / NCTC 11395 / H): 4 reactions and 6 genes.
The model assigns no subsystems; reactions are grouped by the KEGG pathway of their KEGG reaction, so a group may be only a fragment of its pathway. Arrows are two-way because the pipeline did not curate directions.

1. acyl-CoA:1-acyl-sn-glycerol-3-phosphate 2-O-acyltransferase, EC 2.3.1.51
   a 1,2-diacylglycerol-3-phosphate + CoA ⇌ 1-acyl-sn-glycerol 3-phosphate + acyl-CoA  (intracellular)
   Genes: Turpa_0942 or Turpa_1432 or Turpa_3831

2. acyl-CoA:sn-glycerol-3-phosphate 1-O-acyltransferase, EC 2.3.1.15
   CoA + 1-acyl-sn-glycerol 3-phosphate ⇌ acyl-CoA + sn-glycerol 3-phosphate(2-)  (intracellular)
   Genes: Turpa_0167 or Turpa_2648

3. ATP:glycerol 3-phosphotransferase, EC 2.7.1.30
   H(+) + sn-glycerol 3-phosphate(2-) + ADP ⇌ ATP + alditol  (intracellular)
   Genes: Turpa_0016

4. sn-glycerol-3-phosphate phosphohydrolase, EC 3.1.3.21
   H2O + sn-glycerol 3-phosphate(2-) ⇌ alditol + phosphate  (intracellular)
   Genes: Turpa_0016

Genes: Turpa_0942, Turpa_1432, Turpa_3831, Turpa_0167, Turpa_2648, Turpa_0016

Subsystem: Glycerolipid metabolism